One subsystem of blankName (saracardoso/Metabolic_Models), a genome-scale metabolic model of Homo sapiens: 9 reactions.

- NADP+ [cytosol] + NADPH [nucleus] <=> NADP+ [nucleus] + NADPH [cytosol]. MAR09725, no gene assigned.
- (1aalpha,2beta,3alpha,11calpha)-1a,2,3,11c-tetrahydro-6,11-dimethylbenzo[6,7]phenanthro[3,4-b]oxirene-2,3-diol [cytosol] + (1R)-hydroxy-(2R)-glutathionyl-1,2-dihydronaphthalene [cytosol] + (1S)-hydroxy-(2S)-glutathionyl-1,2-dihydronaphthalene [cytosol] + 1,2-dihydroxy-3,4-epoxy-1,2,3,4-tetrahydronaphthalene [cytosol] + 1,2-naphthoquinone [cytosol] + 1,4-naphthoquinone [cytosol] + 1-naphthylamine [cytosol] + 1-nitro-5,6-dihydroxy-dihydronaphthalene [cytosol] + 1-nitro-5-glutathionyl-6-hydroxy-5,6-dihydronaphthalene [cytosol] + 1-nitro-5-hydroxy-6-glutathionyl-5,6-dihydronaphthalene [cytosol] + 1-nitro-7-glutathionyl-8-hydroxy-7,8-dihydronaphthalene [cytosol] + 1-nitro-7-hydroxy-8-glutathionyl-7,8-dihydronaphthalene [cytosol] + 2,2-dichloro-1,1-ethanediol [cytosol] + 2,3-dihydro-2-S-glutathionyl-3-hydroxy bromobenzene [cytosol] + 2-bromophenol [cytosol] + 3,4-dihydro-3-hydroxy-4-S-glutathionyl bromobenzene [cytosol] + 3-succinoylpyridine [cytosol] + 4-(methylnitrosamino)-1-(1-oxido-3-pyridinyl)-1-butanone [cytosol] + 4-(methylnitrosamino)-1-(3-pyridyl)-1-butanol glucuronide [cytosol] + 4-(methylnitrosamino)-1-(3-pyridyl-N-oxide)-1-butanol [cytosol] + 4,5-dihydro-4-hydroxy-5-S-glutathionyl-benzo[a]pyrene [cytosol] + 4-bromo-3,5-cyclohexadiene-1,2-dione [cytosol] + 6-[2,3-dihydroxy-1-(hydroxymethyl)propyl]-1,2-dihydro-7-hydroxy-9-methoxy-cyclopenta[c][1]benzopyran-3,4-dione [cytosol] + 7,8-dihydro-7-hydroxy-8-S-glutathionyl-benzo[a]pyrene [cytosol] + 7-hydroxymethyl-12-methylbenz[a]anthracene sulfate [cytosol] + 9-hydroxybenzo[a]pyrene-4,5-oxide [cytosol] + aflatoxin B1-endo-8,9-epoxide [cytosol] + aflatoxin B1-exo-8,9-epoxide-GSH [cytosol] + aflatoxin M1-8,9-epoxide [cytosol] + aflatoxin Q1 [cytosol] + benzo[a]pyrene-7,8-dihydrodiol-9,10-oxide [cytosol] + dichloroacetate [cytosol] + gamma-hydroxy-3-pyridinebutanoate [cytosol] + 2 hydrobromic acid [cytosol] + hydrochloride [cytosol] + nitrogen [cytosol] + NNAL-N-glucuronide [cytosol] + N-nitrosomethanamine [cytosol] + S-(1,2-dichlorovinyl)glutathione [cytosol] + S-(2,2-dichloro-1-hydroxy)ethyl glutathione [cytosol] + S-(2-hydroxyethyl)glutathione [cytosol] + trans-5,6-dihydro-5,6-dihydroxy-7,12-dimethylbenz[a]anthracene [cytosol] + trichloroethanol glucuronide [cytosol] => xenobiotics [extracellular]. MAR00035, no gene assigned. Closed in the default model.
- (11R)-HPETE [cytosol] + (13E)-11alpha-hydroxy-9,15-dioxoprost-13-enoate [cytosol] + (13E)-tetranor-16-carboxy-LTE4 [peroxisome] + (18R)-hydroxy-(5Z,8Z,11Z,14Z,16E)-eicosapentaenoic acid [cytosol] + 10,11-dihydro-12R-hydroxy-LTC4 [cytosol] + 10,11-dihydro-12R-hydroxy-LTC4 [mitochondria] + 10,11-dihydro-12R-hydroxy-LTC4 [peroxisome] + 10-HETE [cytosol] + 10-HETE [endoplasmic reticulum] + 10-hydroxy-octadec-(12Z)-enoate-9-beta-D-glucuronide [cytosol] + 10-hydroxy-octadec-(12Z)-enoate-9-beta-D-glucuronide [endoplasmic reticulum] + 11,12,15-THETA [cytosol] + 11,12-DHET [cytosol] + 11,12-dihydroxy-(5E,7E,9E,14Z)-eicosatetraenoate [cytosol] + 11,14,15-THETA [cytosol] + 11,15-cyclo-8,12,14-trihydroxy-(5Z,9E)-eicosadienoic acid [cytosol] + 11beta-hydroxyandrost-4-ene-3,17-dione [cytosol] + 11beta-hydroxyandrost-4-ene-3,17-dione [mitochondria] + 11beta-hydroxyandrost-4-ene-3,17-dione [endoplasmic reticulum] + 11-dehydro-thromboxane B2 [cytosol] + 11-HETE [cytosol] + 11-HpODE [cytosol] + 11-trans-LTE4 [cytosol] + 12(R)-HPETE [cytosol] + 12(S)-HHT [cytosol] + 12,20-diHETE [cytosol] + 12,20-diHETE [endoplasmic reticulum] + 12,20-dioxo-LTB4 [cytosol] + 12-epi-LTB4 [cytosol] + 12-hetre [cytosol] + 12-hydroperoxyeicosatetraenoate-glyceryl-ester [cytosol] + 12-hydroxy-13-O-D-glucuronoside-octadec-(9Z)-enoate [cytosol] + 12-hydroxy-13-O-D-glucuronoside-octadec-(9Z)-enoate [endoplasmic reticulum] + 12-hydroxy-arachidonate [endoplasmic reticulum] + 12-O-D-glucuronoside-13-hydroxyoctadec-(9Z)-enoate [cytosol] + 12-O-D-glucuronoside-13-hydroxyoctadec-(9Z)-enoate [endoplasmic reticulum] + 12-oxo-10,11-dihydro-20-COOH-LTB4 [cytosol] + 12-oxo-10,11-dihydro-20-COOH-LTB4 [endoplasmic reticulum] + 12-oxo-c-LTB3 [endoplasmic reticulum] + 12-oxoETE [cytosol] + 13(S)-HODE [cytosol] + 13,14-dihydro-15-keto-PGD2 [cytosol] + 13,14-dihydro-lipoxin A4 [cytosol] + 13-cis-retinoyl-beta-D-glucuronide [endoplasmic reticulum] + 13-HETE [cytosol] + 14,15-DHET [cytosol] + 14,15-EET [endoplasmic reticulum] + 15(S)-HEPE [cytosol] + 15(S)-HETrE [cytosol] + 15-deoxy-delta-12,14-PGD2 [cytosol] + 15-deoxy-delta-12,14-PGJ2 [cytosol] + 15-deoxy-PGD2 [cytosol] + 15-epi-lipoxin A4 [cytosol] + 15-epi-lipoxin A4 [peroxisome] + 15-epi-lipoxin A4 [endoplasmic reticulum] + 15-epi-lipoxin A5 [cytosol] + 15-epi-lipoxin A5 [peroxisome] + 15-epi-lipoxin A5 [endoplasmic reticulum] + 15-epi-lipoxin B4 [cytosol] + 15-epi-lipoxin B4 [peroxisome] + 15-epi-lipoxin B4 [endoplasmic reticulum] + 15-epi-lipoxin B5 [cytosol] + 15-epi-lipoxin B5 [peroxisome] + 15-epi-lipoxin B5 [endoplasmic reticulum] + 15-keto-prostaglandin F2alpha [cytosol] + 15-oxo-prostaglandin E2-glyceryl ester [cytosol] + 16(R)-HETE [cytosol] + 16,18-oxo-18-CoA-dinor-LTE4 [peroxisome] + 17-HETE [cytosol] + 18-COOH-LTB4 [mitochondria] + 18-COOH-LTE4 [peroxisome] + 18-HETE [cytosol] + 18-hydroxy-arachidonate [endoplasmic reticulum] + 19(S)-HETE [cytosol] + 20-hydroxy-5S-HETE [cytosol] + 20-hydroxy-LTB5 [cytosol] + 20-hydroxy-LTB5 [endoplasmic reticulum] + 20-OH-hepoxilin A3 [cytosol] + 20-OH-hepoxilin A3 [endoplasmic reticulum] + 20-trihydroxy-LTB4 [cytosol] + 3(S),10(R)-OH-octadeca-6-trans-4,12-cis-trienoate [mitochondria] + 3(S),10(R)-OH-octadeca-6-trans-4,12-cis-trienoate [peroxisome] + 5(S),6(S)-epoxy-15(R)-HEPE [nucleus] + 5(S)-HEPE [peroxisome] + 5(S)-HpEPE [nucleus] + 5,12,18R-TriHEPE [cytosol] + 5,12,20-TriHETE [cytosol] + 5,12-dihydroxy-(6E)-LTB5 [cytosol] + 5,15-DiHETE [cytosol] + 5,6-DHET [cytosol] + 5,6-EET [endoplasmic reticulum] + 5,6-epoxy-(8Z)-tetradecenoic acid [cytosol] + 5-oxo-12(R)-hydroxy-eicosa-(8E,10E,14Z)-trienoyl-CoA [cytosol] + 5-oxo-12(R)-hydroxy-eicosa-(8E,10E,14Z)-trienoyl-CoA [endoplasmic reticulum] + 5-oxo-12(S)-hydroxy-eicosa-(8E,10E,14Z)-trienoyl-CoA [cytosol] + 5-oxo-12(S)-hydroxy-eicosa-(8E,10E,14Z)-trienoyl-CoA [endoplasmic reticulum] + 6,7-dihydro-12-epi-LTB4 [cytosol] + 6,7-dihydro-12-epi-LTB4 [mitochondria] + 6,7-dihydro-12-epi-LTB4 [peroxisome] + 6,7-dihydro-LTB4 [cytosol] + 6,7-dihydro-LTB4 [mitochondria] + 6,7-dihydro-LTB4 [peroxisome] + 6,7-dihydro-LTB4 [endoplasmic reticulum] + 6-oxo-prostaglandin E1 [cytosol] + 6-oxo-prostaglandin F1alpha [endoplasmic reticulum] + 6-trans-12-epi-LTB4 [cytosol] + 6-trans-12-epi-LTB4 [mitochondria] + 6-trans-12-epi-LTB4 [peroxisome] + 6-trans-LTB4 [cytosol] + 6-trans-LTB4 [mitochondria] + 6-trans-LTB4 [peroxisome] + 7-HETE [cytosol] + 8(S)-HETE [cytosol] + 8,9-DHET [cytosol] + 8,9-EET [endoplasmic reticulum] + 8,9-epoxy-(5Z)-tetradecenoic acid [cytosol] + 8-HETE [cytosol] + 9-HETE [cytosol] + hepoxilin A3-c [cytosol] + hepoxilin A3-c [peroxisome] + leukotriene D5 [cytosol] + lipoxin A4 [nucleus] + lipoxin A4 [peroxisome] + lipoxin A4 [endoplasmic reticulum] + lipoxin B4 [peroxisome] + lipoxin B4 [endoplasmic reticulum] + malonic-dialdehyde [cytosol] + N-acetyl-LTE4 [cytosol] + N-acetyl-LTE4 [nucleus] + omega-carboxy-trinor-LTB4 [mitochondria] + omega-carboxy-trinor-LTB4 [peroxisome] + prostaglandin E2 [endoplasmic reticulum] + prostaglandin E3 [nucleus] + prostaglandin H1 [endoplasmic reticulum] + prostaglandin J2 [endoplasmic reticulum] + prostaglandin-PGB2-glyceryl ester [cytosol] + prostaglandin-PGE2-1-glyceryl ester [cytosol] + prostaglandin-PGE2-3-glyceryl ester [cytosol] + S-(11-hydroxy-9-deoxy-delta12-PGD2)-glutathione [cytosol] + S-(11-OH-9-deoxy-delta9,12-PGD2)-glutathione [cytosol] + S-(PGA1)-glutathione [cytosol] + S-(PGA2)-glutathione [cytosol] + S-(PGJ2)-glutathione [cytosol] + trioxilin A3 [cytosol] + trioxilin A3 [peroxisome] + trioxilin A3 [endoplasmic reticulum] + trioxilin B3 [cytosol] => arachidonate derivatives [extracellular]. MAR00036, no gene assigned.
- 16alpha-hydroxyestrone [cytosol] + 16alpha-hydroxyestrone [endoplasmic reticulum] + 19-hydroxytestosterone [endoplasmic reticulum] + 21-hydroxyallopregnanolone [cytosol] + 27alpha-hydroxy-7-dehydrocholesterol [cytosol] + 2-hydroxy-17beta-estradiol-1-S-glutathione [cytosol] + 2-hydroxy-17beta-estradiol-1-S-glutathione [mitochondria] + 2-hydroxy-17beta-estradiol-1-S-glutathione [peroxisome] + 2-hydroxy-17beta-estradiol-1-S-glutathione [endoplasmic reticulum] + 2-hydroxy-17beta-estradiol-4-S-glutathione [cytosol] + 2-hydroxy-17beta-estradiol-4-S-glutathione [mitochondria] + 2-hydroxy-17beta-estradiol-4-S-glutathione [peroxisome] + 2-hydroxy-17beta-estradiol-4-S-glutathione [endoplasmic reticulum] + 2-hydroxy-3-methoxy-17beta-estradiol [cytosol] + 2-hydroxy-3-methoxyestrone [cytosol] + 2-hydroxyestradiol-17beta [lysosome] + 2-hydroxyestradiol-17beta [endoplasmic reticulum] + 2-hydroxyestrone-1-S-glutathione [cytosol] + 2-hydroxyestrone-1-S-glutathione [mitochondria] + 2-hydroxyestrone-1-S-glutathione [peroxisome] + 2-hydroxyestrone-1-S-glutathione [endoplasmic reticulum] + 2-hydroxyestrone-4-S-glutathione [cytosol] + 2-hydroxyestrone-4-S-glutathione [mitochondria] + 2-hydroxyestrone-4-S-glutathione [peroxisome] + 2-hydroxyestrone-4-S-glutathione [endoplasmic reticulum] + 2-methoxyestradiol-17beta [cytosol] + 2-methoxyestrone [cytosol] + 2-methoxyestrone [endoplasmic reticulum] + 3alpha,7alpha,12alpha,25-tetrahydroxy-5beta-cholestane-24-one [endoplasmic reticulum] + 3alpha-hydroxy-5alpha-pregnan-20-one [cytosol] + 3-monoiodo-L-thyronine [endoplasmic reticulum] + 3-O-methyldopa [cytosol] + 4-(2-amino-3-hydroxyphenyl)-4-oxobutanoic acid-O-glucoside [cytosol] + 4-(methylnitrosamino)-1-(1-oxido-3-pyridinyl)-1-butanone [cytosol] + 4,6,7-trihydroxy-1,2,3,4-tetrahydroisoquinoline [cytosol] + 4,6-dihydroxyquinoline [cytosol] + 4,8-dihydroxyquinoline [cytosol] + 4-hydroxy-17beta-estradiol-2-S-glutathione [cytosol] + 4-hydroxy-17beta-estradiol-2-S-glutathione [mitochondria] + 4-hydroxy-17beta-estradiol-2-S-glutathione [peroxisome] + 4-hydroxy-17beta-estradiol-2-S-glutathione [endoplasmic reticulum] + 4-hydroxy-2-nonenal [cytosol] + 4-hydroxyestrone-2-S-glutathione [cytosol] + 4-hydroxyestrone-2-S-glutathione [mitochondria] + 4-hydroxyestrone-2-S-glutathione [peroxisome] + 4-hydroxyestrone-2-S-glutathione [endoplasmic reticulum] + 4-methoxy-17beta-estradiol [cytosol] + 4-methoxyestrone [cytosol] + estrone-2,3-semiquinone [endoplasmic reticulum] + estrone-3,4-semiquinone [endoplasmic reticulum] + methaneselenol [cytosol] => steroids [extracellular]. MAR00037, no gene assigned. Closed in the default model.
- 0.0721 glycyl-tRNA(gly) + 0.0801 L-alanyl-tRNA(ala) + 0.0512 L-arginyl-tRNA(arg) + 0.0375 L-asparaginyl-tRNA(asn) + 0.0556 L-aspartyl-tRNA(asp) + 0.0183 L-cysteinyl-tRNA(cys) + 0.0428 L-glutaminyl-tRNA(gln) + 0.0783 L-glutamyl-tRNA(glu) + 0.0228 L-histidyl-tRNA(his) + 0.0442 L-isoleucyl-tRNA(ile) + 0.0911 L-leucyl-tRNA(leu) + 0.0719 L-lysyl-tRNA(lys) + 0.0222 L-methionyl-tRNA(met) + 0.0368 L-phenylalanyl-tRNA(phe) + 0.051 L-prolyl-tRNA(pro) + 0.0661 L-seryl-tRNA(ser) + 0.0535 L-threonyl-tRNA(thr) + 0.0098 L-tryptophanyl-tRNA(trp) + 0.0281 L-tyrosyl-tRNA(tyr) + 0.0667 L-valyl-tRNA(val) => 0.0801 tRNA(ala) + 0.0512 tRNA(arg) + 0.0375 tRNA(asn) + 0.0556 tRNA(asp) + 0.0183 tRNA(cys) + 0.0428 tRNA(gln) + 0.0783 tRNA(glu) + 0.0721 tRNA(gly) + 0.0228 tRNA(his) + 0.0442 tRNA(ile) + 0.0911 tRNA(leu) + 0.0719 tRNA(lys) + 0.0222 tRNA(met) + 0.0368 tRNA(phe) + 0.051 tRNA(pro) + 0.0661 tRNA(ser) + 0.0535 tRNA(thr) + 0.0098 tRNA(trp) + 0.0281 tRNA(tyr) + 0.0667 tRNA(val) + protein pool biomass in the cytosol. Protein pool for biomass reaction, no gene assigned.
- 45 ATP [cytosol] + 0.0267 DNA [nucleus] + 45 H2O [cytosol] + 0.1124 RNA [cytosol] + 0.4062 glycogen [cytosol] + 0.0012 cofactor pool biomass [cytosol] + 5.3375 protein pool biomass [cytosol] + 0.2212 lipid pool biomass [cytosol] + 0.4835 metabolite pool biomass [cytosol] => 45 H+ [cytosol] + 45 Pi [cytosol] + biomass [cytosol]. Generic human cell biomass reaction, no gene assigned.
- 0.1155 cholesterol + 0.0115 cholesterol-ester pool + 0.0205 CL pool + 0.5029 PC-LD pool + 0.1905 PE-LD pool + 0.0692 PI pool + 0.019 PS-LD pool + 0.0613 SM pool + 0.0096 PG-CL pool => lipid pool biomass in the cytosol. Lipid pool for biomass reaction, no gene assigned.
- 0.0043 (S)-dihydroorotate + 0.0014 2,3-bisphospho-D-glycerate + 0.0022 3-phospho-D-glycerate + 0.0025 3-phosphoserine + 0.0002 acetyl-CoA + 0.0033 ADP + 0.0046 AKG + 0.0404 alanine + 0.0002 AMP + 0.0015 arginine + 0.0012 asparagine + 0.0865 aspartate + 0.0271 ATP + 0.0034 citrate + 0.0234 CoA + 0.0052 CTP + 0.0005 cysteine + 0.0001 dAMP + 0.0002 dCMP + 0.0094 DHAP + 0.0088 fructose-1,6-bisphosphate + 0.0006 fructose-6-phosphate + 0.0028 fumarate + 0.0008 GAP + 0.0002 GDP + 0.0039 glucose-6-phosphate + 0.3694 glutamate + 0.0998 glutamine + 0.0215 glycine + 0.0001 GMP + 0.0179 GSH + 0.0001 GSSG + 0.0039 GTP + 0.0024 histidine + 0.0002 isocitrate + 0.0102 isoleucine + 0.0102 leucine + 0.0029 lysine + 0.0081 malate + 0.0037 methionine + 0.0029 NAD+ + 0.0004 NADH + 0.0002 NADP+ + 0.0004 NADPH + 0.0049 phenylalanine + 0.0102 phenylpyruvate + 0.0071 proline + 0.034 pyruvate + 0.0002 ribose-5-phosphate + 0.0282 serine + 0.0388 threonine + 0.001 tryptophan + 0.0054 tyrosine + 0.0008 UDP + 0.0088 UDP-glucose + 0.0006 UDP-glucuronate + 0.052 UDP-N-acetylglucosamine + 0.0102 UTP + 0.0088 valine => metabolite pool biomass in the cytosol. Small metabolite pool for biomass reaction, no gene assigned.
- 0.0345 11-cis-retinol [cytosol] + 0.0172 18-hydroxy-all-trans-retinoate [cytosol] + 0.0172 18-hydroxy-all-trans-retinoate [endoplasmic reticulum] + 0.0172 24-oxo-1alpha,23,25-trihydroxyvitamin D3 [cytosol] + 0.0172 24-oxo-1alpha,23,25-trihydroxyvitamin D3 [mitochondria] + 0.0172 25-hydroxyvitamin D3-26,23-lactone [cytosol] + 0.0172 25-hydroxyvitamin D3-26,23-lactone [mitochondria] + 0.0345 3-carboxy-alpha-chromanol [cytosol] + 0.0172 4-hydroxyvitamin A1 [cytosol] + 0.0172 4-hydroxyvitamin A1 [endoplasmic reticulum] + 0.0172 4-OH-13-cis-retinal [cytosol] + 0.0172 4-OH-13-cis-retinal [endoplasmic reticulum] + 0.0172 4-OH-retinal [cytosol] + 0.0172 4-OH-retinal [endoplasmic reticulum] + 0.0345 4-oxo-13-cis-retinoate [endoplasmic reticulum] + 0.0172 4-oxo-9-cis-retinal [cytosol] + 0.0172 4-oxo-9-cis-retinal [endoplasmic reticulum] + 0.0172 4-oxo-9-cis-retinoyl-beta-glucuronide [cytosol] + 0.0172 4-oxo-9-cis-retinoyl-beta-glucuronide [endoplasmic reticulum] + 0.0172 4-oxo-all-trans-retinoate [cytosol] + 0.0172 4-oxo-all-trans-retinoate [endoplasmic reticulum] + 0.0345 4-oxoretinol [cytosol] + 0.0345 5,8-epoxy-13-cis-retinoate [cytosol] + 0.0345 9-cis-retinol [cytosol] + 0.0345 biotin [cytosol] + 0.0345 cobamide-coenzyme [mitochondria] + 0.0345 FADH2 [cytosol] + 0.0345 gamma-CEHC-glucuronide [cytosol] + 0.0345 heme [mitochondria] + 0.0345 L-carnitine [cytosol] + 0.0345 lipoic acid [cytosol] + 0.0345 N-retinylidene-N-retinylethanolamine [cytosol] + 0.0345 pyridoxal-phosphate [cytosol] + 0.0345 riboflavin [cytosol] + 0.0345 tetrahydrobiopterin [cytosol] + 0.0345 THF [cytosol] + 0.0345 thiamin-PP [cytosol] + 0.0345 ubiquinol [mitochondria] => cofactor pool biomass [cytosol]. Cofactors and vitamins pool for biomass reaction, no gene assigned.

Subsystem: Artificial reactions